PWY-5386-1 in Ectocarpus
Subsystem of phaeogem Ectocarpus sp6 SP, a genome-scale metabolic model of Ectocarpus. It holds 3 reactions and 15 genes.

1. (R)-S-Lactoylglutathione methylglyoxal-lyase (isomerizing)
   (R)-S-lactoylglutathione ⇌ methylglyoxal + glutathione  (cytosol)
   Genes: (Ecto_sp6_S_contig52_13757_1) or (Ecto_sp6_S_contig84_17559_1) or (Ecto_sp6_S_contig3_9153_1) or (Ecto_sp6_S_contig8_17008_1) or (Ecto_sp6_S_contig50_13492_1) or (Ecto_sp6_S_contig31_9471_1) or (Ecto_sp6_S_contig64_15317_1) or (Ecto_sp6_S_contig43_12238_1)

2. S-(2-Hydroxyacyl)glutathione hydrolase
   (R)-S-lactoylglutathione + H2O → H+ + glutathione + (R)-lactate  (cytosol)
   Genes: (Ecto_sp6_S_contig96_18640_1) or (Ecto_sp6_S_contig18_5231_1) or (Ecto_sp6_S_contig39_11147_1 and Ecto_sp6_S_contig304_9323_1)

3. D-lactate dehydrogenase (cytochrome)
   (R)-lactate + 2 an oxidized c-type cytochrome → pyruvate + 2 a reduced c-type cytochrome + 2 H+  (cytosol)
   Genes: (Ecto_sp6_S_contig83_17530_1) or (Ecto_sp6_S_contig13_2859_1) or (Ecto_sp6_S_contig41_11915_1)